Rectum.out.p_ctg.gfa.seq.fa.len.circular.fa.160 (ParkinsonLab/ChickenGIT_modeling): tRNA charging
Organism: an organism or community that the file does not name
20 reactions and 21 genes.

reaction | equation | compartment | EC | gene rule | PMID
rxn06280_c0: L-Tyrosine:tRNA(Tyr) ligase (AMP-forming) | ATP + L-Tyrosine + tRNA(Tyr) ⇌ H+ + AMP + PPi + L-Tyrosyl-tRNA(Tyr) | cytosol | 6.1.1.1 | Rectum_out_p_ctg_gfa_seq_fa_len_circular_391874_393094 | -
rxn06300_c0: L-Alanine:tRNA(Ala) ligase (AMP-forming) | ATP + L-Alanine + tRNA(Ala) ⇌ H+ + AMP + PPi + L-Alanyl-tRNA | cytosol | 6.1.1.7 | Rectum_out_p_ctg_gfa_seq_fa_len_circular_846481_844733 | -
rxn06432_c0: L-Arginine:tRNA(Arg) ligase (AMP-forming) | ATP + L-Arginine + tRNA(Arg) ⇌ H+ + AMP + PPi + L-Arginyl-tRNA | cytosol | 6.1.1.19 | Rectum_out_p_ctg_gfa_seq_fa_len_circular_528355_530058 | -
rxn06434_c0: L-Asparagine:tRNA(Asn) ligase (AMP-forming) | ATP + tRNA(Asn) + L-Asparagine ⇌ H+ + AMP + PPi + Asn-tRNA(Asn) | cytosol | 6.1.1.22 | Rectum_out_p_ctg_gfa_seq_fa_len_circular_662021_660633 | -
rxn06435_c0: L-Cysteine:tRNA(Cys) ligase (AMP-forming) | ATP + L-Cysteine + tRNA(Cys) ⇌ H+ + AMP + PPi + L-Cysteinyl-tRNA(Cys) | cytosol | 6.1.1.16 | Rectum_out_p_ctg_gfa_seq_fa_len_circular_314724_316094 | -
rxn06437_c0: L-Glutamine:tRNA(Gln) ligase (AMP-forming) | ATP + L-Glutamine + tRNA(Gln) ⇌ H+ + AMP + PPi + Gln-tRNA(Gln) | cytosol | 6.1.1.18 | - | -
rxn06438_c0: Glycine:tRNA(Gly) ligase (AMP-forming) | ATP + Glycine + tRNA(Gly) → H+ + AMP + PPi + Glycyl-tRNA(Gly) | cytosol | 6.1.1.14 | Rectum_out_p_ctg_gfa_seq_fa_len_circular_426286_427662 | -
rxn06439_c0: L-Histidine:tRNA(His) ligase (AMP-forming) | ATP + L-Histidine + tRNA(His) ⇌ H+ + AMP + PPi + L-Histidyl-tRNA(His) | cytosol | 6.1.1.21 | Rectum_out_p_ctg_gfa_seq_fa_len_circular_1046792_1045617 | -
rxn06440_c0: L-Isoleucine:tRNA(Ile) ligase (AMP-forming) | ATP + L-Isoleucine + tRNA(Ile) → H+ + AMP + PPi + L-Isoleucyl-tRNA(Ile) | cytosol | 6.1.1.5 | Rectum_out_p_ctg_gfa_seq_fa_len_circular_1020043_1017401 or Rectum_out_p_ctg_gfa_seq_fa_len_circular_1541272_1538294 | -
rxn06441_c0: L-Leucine:tRNA(Leu) ligase (AMP-forming) | ATP + L-Leucine + tRNA(Leu) ⇌ H+ + AMP + PPi + L-Leucyl-tRNA | cytosol | 6.1.1.4 | Rectum_out_p_ctg_gfa_seq_fa_len_circular_1555800_1558193 | -
rxn06443_c0: L-Methionine:tRNAMet ligase (AMP-forming) | ATP + L-Methionine + tRNA(Met) ⇌ H+ + AMP + PPi + L-Methionyl-tRNA | cytosol | 6.1.1.10 | Rectum_out_p_ctg_gfa_seq_fa_len_circular_742886_744370 | -
rxn06444_c0: L-Phenylalanine:tRNA(Ala) ligase (AMP-forming) | ATP + L-Phenylalanine + tRNA(Phe) ⇌ H+ + AMP + PPi + L-Phenylalanyl-tRNA(Phe) | cytosol | 6.1.1.20 | Rectum_out_p_ctg_gfa_seq_fa_len_circular_1152167_1149783 and Rectum_out_p_ctg_gfa_seq_fa_len_circular_1153224_1152208 | -
rxn06445_c0: L-Proline:tRNA(Pro) ligase (AMP-forming) | ATP + L-Proline + tRNA(Pro) ⇌ 2 H+ + AMP + PPi + L-Prolyl-tRNA(Pro) | cytosol | 6.1.1.15 | Rectum_out_p_ctg_gfa_seq_fa_len_circular_297661_299100 or Rectum_out_p_ctg_gfa_seq_fa_len_circular_405499_406674 | -
rxn06446_c0: L-Serine:tRNA(Ser) ligase (AMP-forming) | ATP + L-Serine + tRNA(Ser) ⇌ 2 H+ + AMP + PPi + L-Seryl-tRNA(Ser) | cytosol | 6.1.1.11 | Rectum_out_p_ctg_gfa_seq_fa_len_circular_928052_929308 | -
rxn06447_c0: L-Threonine:tRNA(Thr) ligase (AMP-forming) | ATP + L-Threonine + tRNA(Thr) ⇌ 2 H+ + AMP + PPi + L-Threonyl-tRNA(Thr) | cytosol | 6.1.1.3 | Rectum_out_p_ctg_gfa_seq_fa_len_circular_136384_138072 | -
rxn06448_c0: L-Tryptophan -tRNA(Trp) ligase (AMP-forming) | ATP + L-Tryptophan + tRNA(Trp) → H+ + AMP + PPi + L-Tryptophanyl-tRNA(Trp) | cytosol | 6.1.1.2 | Rectum_out_p_ctg_gfa_seq_fa_len_circular_899658_898672 | -
rxn06449_c0: L-Valine:tRNAVal ligase (AMP-forming) | ATP + L-Valine + tRNA(Val) ⇌ H+ + AMP + PPi + L-Valyl-tRNA(Val) | cytosol | 6.1.1.9 | Rectum_out_p_ctg_gfa_seq_fa_len_circular_1020043_1017401 or Rectum_out_p_ctg_gfa_seq_fa_len_circular_1541272_1538294 | -
rxn06936_c0: L-Aspartate:tRNA(Asp) ligase (AMP-forming) | ATP + L-Aspartate + tRNA(Asp) ⇌ H+ + AMP + PPi + L-Aspartyl-tRNA(Asp) | cytosol | 6.1.1.23 | Rectum_out_p_ctg_gfa_seq_fa_len_circular_626959_628713 | -
rxn06937_c0: L-Glutamate:tRNA(Glu) ligase (AMP-forming) | ATP + L-Glutamate + tRNA-Glu → H+ + AMP + PPi + L-Glutamyl-tRNA-Glu | cytosol | 6.1.1.24 | Rectum_out_p_ctg_gfa_seq_fa_len_circular_466822_468459 | -
rxn08857_c0: Lysyl-tRNA synthetase | ATP + L-Lysine + tRNA(Lys) ⇌ H+ + AMP + PPi + L-Lysine-tRNA (Lys) | cytosol | 6.1.1.6 | Rectum_out_p_ctg_gfa_seq_fa_len_circular_1133041_1131578 | -